trichome monoterpenes biosynthesis in an organism or community that the file does not name
Subsystem of Prokaryote_Universal (emmamglass/reconstructor), a genome-scale metabolic model of an organism or community that the file does not name. It holds 7 reactions.
The model file names no subsystems; reactions are grouped by the subsystem or pathway that their identifiers have in BiGG, VMH, KEGG or MetaCyc, so a group may be only a fragment of its pathway.

reaction | equation | compartment | EC | gene rule | PMID
Dimethylallyl-Diphosphate:Isopentenyl-Diphosphate Dimethylallylcistransferase | Isopentenyldiphosphate + DMAPP → PPi + H+ + Neryl diphosphate | cytosol | 2.5.1.28 | - | -
RXN-11279 | Neryl diphosphate → PPi + H+ + alpha-Terpinene | cytosol | - | - | -
RXN-11282 | Neryl diphosphate → PPi + H+ + (+)-2-carene | cytosol | - | - | -
RXN-11284 | Neryl diphosphate ⇌ PPi + H+ + alpha-Pinene | cytosol | - | - | -
RXN-11286 | Neryl diphosphate → PPi + H+ + (R)-(-)-alpha-Phellandrene | cytosol | - | - | -
RXN-11288 | Neryl diphosphate → PPi + H+ + Limonene | cytosol | - | - | -
Beta-Phellandrene Synthase (Neryl-Diphosphate-Cyclizing) | Neryl diphosphate → PPi + H+ + Beta-phellandrene | cytosol | 4.2.3.51 | - | -